anhydromuropeptides recycling I in Holdemania filiformis DSM 12042
Subsystem of Generated by homology with MetaCyc database (JunGeng/Microbiota-D3), a genome-scale metabolic model of Holdemania filiformis DSM 12042. It holds 8 reactions and 21 genes.

1. beta-N-acetylhexosaminidase;glcNAc-1,6-anhMurNAcaminidase (RXN0-5226), EC 3.2.1.52
   N-acetyl-beta-D-glucosamine-1,6-anhydro-N-acetyl-beta-D-muramate + H2O => 1,6-anhydro-N-acetyl-beta-muramate + N-acetyl-beta-D-glucosamine  (system)
   Genes: WP_083787578.1

2. N-acetylmuramic acid 6-phosphate etherase (RXN0-4641), EC 4.2.1.126
   N-acetyl-D-muramate 6-phosphate + H2O <=> (R)-lactate + N-Acetyl-D-glucosamine 6-phosphate  (system)
   Genes: WP_006057345.1 or WP_006060379.1
   Rhea 26413; KEGG R08555

3. N-acetylglucosamine-6-phosphate deacetylase (NAG6PDEACET-RXN), EC 3.5.1.25
   N-Acetyl-D-glucosamine 6-phosphate + H2O => acetate + D-Glucosamine phosphate  (system)
   Genes: WP_006057503.1 or WP_006057504.1 or WP_006057854.1 or WP_006058605.1 or WP_006058607.1 or WP_006059438.1 or WP_006059802.1 or WP_006059817.1 or WP_006060319.1 or WP_006060328.1 or WP_006061012.1 or WP_039865050.1 or WP_083787543.1
   Rhea 22937; KEGG R02059

4. phosphoglucosamine mutase (5.4.2.10-RXN), EC 5.4.2.10
   D-Glucosamine phosphate <=> alpha-D-glucosamine 1-phosphate  (system)
   Genes: WP_006060952.1
   Rhea 23427; KEGG R02060

5. glucosamine-1-phosphate N-acetyltransferase;glucosamine-1-phosphate acetyltransferase (2.3.1.157-RXN), EC 2.3.1.157
   acetyl-CoA + alpha-D-glucosamine 1-phosphate => CoA + N-acetyl-alpha-D-glucosamine 1-phosphate + H+  (system)
   Genes: WP_006058060.1
   Rhea 13726; KEGG R05332

6. UDP-N-acetylglucosamine pyrophosphorylase;N-acetylglucosamine-1-phosphate uridylyltransferase;N-acetylglucosamine-1-phosphate uridyltransferase;UDP-N-acetylglucosamine diphosphorylase (NAG1P-URIDYLTRANS-RXN), EC 2.7.7.23
   N-acetyl-alpha-D-glucosamine 1-phosphate + H+ + UTP => diphosphate + UDP-N-acetyl-alpha-D-glucosamine  (system)
   Genes: WP_006058060.1
   Rhea 13510; KEGG R00416

7. UDP-N-acetylglucosamine 1-carboxyvinyltransferase;UDP-N-acetylglucosamine enolpyruvyl transferase (UDPNACETYLGLUCOSAMENOLPYRTRANS-RXN), EC 2.5.1.7
   phosphoenolpyruvate + UDP-N-acetyl-alpha-D-glucosamine => phosphate + UDP-N-acetyl-alpha-D-glucosamine-enolpyruvate  (system)
   Genes: WP_039863882.1
   Rhea 18682; KEGG R00660

8. UDP-N-acetylenolpyruvylglucosamine reductase;UDP-N-acetylenolpyruvoylglucosamine reductase (UDPNACETYLMURAMATEDEHYDROG-RXN), EC 1.3.1.98
   NADPH + H+ + UDP-N-acetyl-alpha-D-glucosamine-enolpyruvate => NADP+ + UDP-N-acetyl-alpha-D-muramate  (system)
   Genes: WP_006060556.1 or WP_083787595.1
   Rhea 12250; KEGG R03192

Genes: WP_083787578.1, WP_006057345.1, WP_006060379.1, WP_006060952.1, WP_006058060.1, WP_006060556.1, WP_083787595.1, WP_039863882.1, WP_006057503.1, WP_006057504.1, WP_006057854.1, WP_006058605.1, WP_006058607.1, WP_006059438.1, WP_006059802.1, WP_006059817.1, WP_006060319.1, WP_006060328.1, WP_006061012.1, WP_039865050.1, WP_083787543.1